Nitrogen metabolism in Clostridium saudiense
Subsystem of Clostridium_sp__JCC_SEED_model (LuisSoares/MMinte), a genome-scale metabolic model of Clostridium saudiense. It holds 4 reactions and 9 genes.
The model file names no subsystems; reactions are grouped by the subsystem or pathway that their identifiers have in BiGG, VMH, KEGG or MetaCyc, so a group may be only a fragment of its pathway.

1. ammonium-hydroxide:NADP+ oxidoreductase, EC 1.6.6.-, 1.7.1.15, 1.7.1.4
   3 NADH + 5 H+ + Nitrite → 2 H2O + 3 NAD + NH3  (cytosol_0)
   Genes: (fig|1414720.3.peg.505 or fig|1414720.3.peg.1690) or (fig|1414720.3.peg.504 or fig|1414720.3.peg.1691)

2. carbonate hydro lyase carbon dioxide forming, EC 4.2.1.1
   H+ + H2CO3 ⇌ H2O + CO2  (cytosol_0)
   Genes: fig|1414720.3.peg.2721 or fig|1414720.3.peg.253 or fig|1414720.3.peg.2794

3. ammonia NAD oxidoreductase, EC 1.7.1.10, 1.7.99.1
   H2O + NAD + NH3 ⇌ NADH + 2 H+ + Hydroxylamine  (cytosol_0)
   Genes: fig|1414720.3.peg.1647 or fig|1414720.3.peg.423

4. Nitrite reductase NADPH, EC 1.7.1.4
   3 NADPH + 5 H+ + Nitrite → 2 H2O + 3 NADP + NH3  (cytosol_0)
   Genes: (fig|1414720.3.peg.505 or fig|1414720.3.peg.1690) or (fig|1414720.3.peg.504 or fig|1414720.3.peg.1691)